Citrate cycle (TCA cycle) in Arcanobacterium haemolyticum DSM 20595
Subsystem of KBase model GCF_000092365.1, a genome-scale metabolic model of Arcanobacterium haemolyticum DSM 20595. It holds 10 reactions and 8 genes.
The model file names no subsystems; reactions are grouped by the subsystem or pathway that their identifiers have in BiGG, VMH, KEGG or MetaCyc, so a group may be only a fragment of its pathway.

reaction | equation | compartment | EC | gene rule | PMID
(S)-malate:NAD+ oxidoreductase | NAD + L-Malate <=> NADH + Oxaloacetate + H+ | cytosol | 1.1.1.299, 1.1.1.37 | ARCH_RS06475 | -
acetyl-CoA:oxaloacetate C-acetyltransferase (thioester-hydrolysing) | H2O + Acetyl-CoA + Oxaloacetate => CoA + H+ + Citrate | cytosol | 2.3.3.1, 2.3.3.16, 2.3.3.3 | ARCH_RS07200 | -
citrate hydro-lyase (cis-aconitate-forming) | Citrate <=> H2O + cis-Aconitate | cytosol | 4.2.1.3, 4.2.1.4 | ARCH_RS04025 | -
isocitrate hydro-lyase (cis-aconitate-forming) | Isocitrate <=> H2O + cis-Aconitate | cytosol | 4.2.1.3 | ARCH_RS04025 | -
Succinate:CoA ligase (ADP-forming) | ATP + CoA + Succinate <=> ADP + Phosphate + Succinyl-CoA | cytosol | 6.2.1.5 | ARCH_RS06515 and ARCH_RS06510 | -
(S)-malate hydro-lyase (fumarate-forming) | L-Malate <=> H2O + Fumarate | cytosol | 4.2.1.2 | ARCH_RS06625 | -
Isocitrate:NADP+ oxidoreductase (decarboxylating) | NADP + Isocitrate <=> NADPH + H+ + Oxalosuccinate | cytosol | 1.1.1.42 | ARCH_RS07290 | -
oxalosuccinate carboxy-lyase (2-oxoglutarate-forming) | H+ + Oxalosuccinate => CO2 + 2-Oxoglutarate | cytosol | 1.1.1.42, 4.1.1.- | ARCH_RS07290 | -
2-Oxoglutarate:Thiamin diphosphate 2-oxidoreductase(decarboxylating | 2-Oxoglutarate + TPP + H+ => CO2 + 3-Carboxy-1-hydroxypropyl-ThPP | cytosol | 1.2.4.2 | ARCH_RS01760 | -
3-Carboxy-1-hydroxypropyl-ThPP:lipoamde | Lipoamide + 3-Carboxy-1-hydroxypropyl-ThPP <=> TPP + S-Succinyldihydrolipoamide | cytosol | 1.2.4.2 | ARCH_RS01760 | -

Genes: ARCH_RS07290, ARCH_RS01760, ARCH_RS06475, ARCH_RS06515, ARCH_RS06510, ARCH_RS06625, ARCH_RS04025, ARCH_RS07200